# Fatty acid degradation - Acinetobacter baumannii AB5075-UW
KEGG pathway aban00071
Organism: Acinetobacter baumannii AB5075-UW (Prokaryotes > Bacteria > other Gammaproteobacteria > Acinetobacter)
Genes are placed on KEGG's reference pathway by orthology. The organism may not use every step.
Class: Metabolism > Lipid metabolism

[beta-Oxidation (module M00087, complete in this genome)]
Step 1: Palmitoyl-CoA => trans-Hexadec-2-enoyl-CoA. Palmitoyl-CoA + FAD <=> trans-Hexadec-2-enoyl-CoA + FADH2 (R01279, EC 1.3.8.7, 1.3.8.8, 1.3.99.-). Catalysed by acyl-CoA dehydrogenase: ABUW_0481, ABUW_1850, ABUW_2194, hcaD (ABUW_2781); long-chain-acyl-CoA dehydrogenase: fadE (ABUW_0434), ABUW_1363; acyl-CoA dehydrogenase: ABUW_1227.
Step 2: trans-Hexadec-2-enoyl-CoA <=> (S)-3-Hydroxyhexadecanoyl-CoA. (S)-3-Hydroxyhexadecanoyl-CoA <=> trans-Hexadec-2-enoyl-CoA + H2O (R04738, EC 4.2.1.17). Catalysed by enoyl-CoA hydratase: dcaE (ABUW_2468), caiD (ABUW_2530), ABUW_3779; 3-hydroxyacyl-CoA dehydrogenase / enoyl-CoA hydratase / 3-hydroxybutyryl-CoA epimerase: ABUW_0637; 3-hydroxyacyl-CoA dehydrogenase / enoyl-CoA hydratase / 3-hydroxybutyryl-CoA epimerase / enoyl-CoA isomerase: fadB (ABUW_3572).
Step 3: (S)-3-Hydroxyhexadecanoyl-CoA <=> 3-Oxopalmitoyl-CoA. (S)-3-Hydroxyhexadecanoyl-CoA + NAD+ <=> 3-Oxopalmitoyl-CoA + NADH + H+ (R04737, EC 1.1.1.35). Catalysed by 3-hydroxyacyl-CoA dehydrogenase / enoyl-CoA hydratase / 3-hydroxybutyryl-CoA epimerase: ABUW_0637; 3-hydroxyacyl-CoA dehydrogenase / enoyl-CoA hydratase / 3-hydroxybutyryl-CoA epimerase / enoyl-CoA isomerase: fadB.
Step 4: 3-Oxopalmitoyl-CoA <=> Tetradecanoyl-CoA + Acetyl-CoA. Tetradecanoyl-CoA + Acetyl-CoA <=> CoA + 3-Oxopalmitoyl-CoA (R03991, EC 2.3.1.16). Catalysed by acetyl-CoA acyltransferase: fadA (ABUW_3573).
Step 5: Tetradecanoyl-CoA => trans-Tetradec-2-enoyl-CoA. Tetradecanoyl-CoA + FAD <=> trans-Tetradec-2-enoyl-CoA + FADH2 (R03990, EC 1.3.8.7, 1.3.8.8, 1.3.99.-). Catalysed by acyl-CoA dehydrogenase: ABUW_0481, ABUW_1850, ABUW_2194, hcaD; long-chain-acyl-CoA dehydrogenase: fadE, ABUW_1363; acyl-CoA dehydrogenase: ABUW_1227.
Step 6: trans-Tetradec-2-enoyl-CoA <=> (S)-3-Hydroxytetradecanoyl-CoA. (S)-3-Hydroxytetradecanoyl-CoA <=> trans-Tetradec-2-enoyl-CoA + H2O (R04740, EC 4.2.1.17). Catalysed by enoyl-CoA hydratase: dcaE, caiD, ABUW_3779; 3-hydroxyacyl-CoA dehydrogenase / enoyl-CoA hydratase / 3-hydroxybutyryl-CoA epimerase: ABUW_0637; 3-hydroxyacyl-CoA dehydrogenase / enoyl-CoA hydratase / 3-hydroxybutyryl-CoA epimerase / enoyl-CoA isomerase: fadB.
Step 7: (S)-3-Hydroxytetradecanoyl-CoA <=> 3-Oxotetradecanoyl-CoA. (S)-3-Hydroxytetradecanoyl-CoA + NAD+ <=> 3-Oxotetradecanoyl-CoA + NADH (R04739, EC 1.1.1.35). Catalysed by 3-hydroxyacyl-CoA dehydrogenase / enoyl-CoA hydratase / 3-hydroxybutyryl-CoA epimerase: ABUW_0637; 3-hydroxyacyl-CoA dehydrogenase / enoyl-CoA hydratase / 3-hydroxybutyryl-CoA epimerase / enoyl-CoA isomerase: fadB.
Step 8: 3-Oxotetradecanoyl-CoA <=> Lauroyl-CoA + Acetyl-CoA. Lauroyl-CoA + Acetyl-CoA <=> CoA + 3-Oxotetradecanoyl-CoA (R03858, EC 2.3.1.16). Catalysed by acetyl-CoA acyltransferase: fadA.
Step 9: Lauroyl-CoA => 2-trans-Dodecenoyl-CoA. Lauroyl-CoA + FAD <=> 2-trans-Dodecenoyl-CoA + FADH2 (R03857, EC 1.3.8.7, 1.3.8.8, 1.3.99.-). Catalysed by acyl-CoA dehydrogenase: ABUW_0481, ABUW_1850, ABUW_2194, hcaD; long-chain-acyl-CoA dehydrogenase: fadE, ABUW_1363; acyl-CoA dehydrogenase: ABUW_1227.
Step 10: 2-trans-Dodecenoyl-CoA <=> (S)-3-Hydroxydodecanoyl-CoA. (S)-3-Hydroxydodecanoyl-CoA <=> 2-trans-Dodecenoyl-CoA + H2O (R04170, EC 4.2.1.17). Catalysed by enoyl-CoA hydratase: dcaE, caiD, ABUW_3779; 3-hydroxyacyl-CoA dehydrogenase / enoyl-CoA hydratase / 3-hydroxybutyryl-CoA epimerase: ABUW_0637; 3-hydroxyacyl-CoA dehydrogenase / enoyl-CoA hydratase / 3-hydroxybutyryl-CoA epimerase / enoyl-CoA isomerase: fadB.
Step 11: (S)-3-Hydroxydodecanoyl-CoA <=> 3-Oxododecanoyl-CoA. (S)-3-Hydroxydodecanoyl-CoA + NAD+ <=> 3-Oxododecanoyl-CoA + NADH + H+ (R04741, EC 1.1.1.35). Catalysed by 3-hydroxyacyl-CoA dehydrogenase / enoyl-CoA hydratase / 3-hydroxybutyryl-CoA epimerase: ABUW_0637; 3-hydroxyacyl-CoA dehydrogenase / enoyl-CoA hydratase / 3-hydroxybutyryl-CoA epimerase / enoyl-CoA isomerase: fadB.
Step 12: 3-Oxododecanoyl-CoA <=> Decanoyl-CoA + Acetyl-CoA. Decanoyl-CoA + Acetyl-CoA <=> CoA + 3-Oxododecanoyl-CoA (R04742, EC 2.3.1.16). Catalysed by acetyl-CoA acyltransferase: fadA.
Step 13: Decanoyl-CoA => trans-Dec-2-enoyl-CoA. Decanoyl-CoA + FAD <=> trans-Dec-2-enoyl-CoA + FADH2 (R04754, EC 1.3.8.7, 1.3.8.8, 1.3.99.-). Catalysed by acyl-CoA dehydrogenase: ABUW_0481, ABUW_1850, ABUW_2194, hcaD; long-chain-acyl-CoA dehydrogenase: fadE, ABUW_1363; acyl-CoA dehydrogenase: ABUW_1227.
Step 14: trans-Dec-2-enoyl-CoA <=> (S)-Hydroxydecanoyl-CoA. (S)-Hydroxydecanoyl-CoA <=> trans-Dec-2-enoyl-CoA + H2O (R04744, EC 4.2.1.17). Catalysed by enoyl-CoA hydratase: dcaE, caiD, ABUW_3779; 3-hydroxyacyl-CoA dehydrogenase / enoyl-CoA hydratase / 3-hydroxybutyryl-CoA epimerase: ABUW_0637; 3-hydroxyacyl-CoA dehydrogenase / enoyl-CoA hydratase / 3-hydroxybutyryl-CoA epimerase / enoyl-CoA isomerase: fadB.
Step 15: (S)-Hydroxydecanoyl-CoA <=> 3-Oxodecanoyl-CoA. Reaction R04743. No gene is listed for this step.
Step 16: 3-Oxodecanoyl-CoA <=> Octanoyl-CoA + Acetyl-CoA. Octanoyl-CoA + Acetyl-CoA <=> CoA + 3-Oxodecanoyl-CoA (R03778, EC 2.3.1.16). Catalysed by acetyl-CoA acyltransferase: fadA.
Step 17: Octanoyl-CoA => trans-Oct-2-enoyl-CoA. Octanoyl-CoA + FAD <=> trans-Oct-2-enoyl-CoA + FADH2 (R03777, EC 1.3.8.7, 1.3.8.8, 1.3.99.-). Catalysed by acyl-CoA dehydrogenase: ABUW_0481, ABUW_1850, ABUW_2194, hcaD; long-chain-acyl-CoA dehydrogenase: fadE, ABUW_1363; acyl-CoA dehydrogenase: ABUW_1227.
Step 18: trans-Oct-2-enoyl-CoA <=> (S)-3-Hydroxyoctanoyl-CoA. (S)-3-Hydroxyoctanoyl-CoA <=> trans-Oct-2-enoyl-CoA + H2O (R04746, EC 4.2.1.17). Catalysed by enoyl-CoA hydratase: dcaE, caiD, ABUW_3779; 3-hydroxyacyl-CoA dehydrogenase / enoyl-CoA hydratase / 3-hydroxybutyryl-CoA epimerase: ABUW_0637; 3-hydroxyacyl-CoA dehydrogenase / enoyl-CoA hydratase / 3-hydroxybutyryl-CoA epimerase / enoyl-CoA isomerase: fadB.
Step 19: (S)-3-Hydroxyoctanoyl-CoA <=> 3-Oxooctanoyl-CoA. (S)-3-Hydroxyoctanoyl-CoA + NAD+ <=> 3-Oxooctanoyl-CoA + NADH + H+ (R04745, EC 1.1.1.35). Catalysed by 3-hydroxyacyl-CoA dehydrogenase / enoyl-CoA hydratase / 3-hydroxybutyryl-CoA epimerase: ABUW_0637; 3-hydroxyacyl-CoA dehydrogenase / enoyl-CoA hydratase / 3-hydroxybutyryl-CoA epimerase / enoyl-CoA isomerase: fadB.
Step 20: 3-Oxooctanoyl-CoA <=> Hexanoyl-CoA + Acetyl-CoA. Hexanoyl-CoA + Acetyl-CoA <=> CoA + 3-Oxooctanoyl-CoA (R04747, EC 2.3.1.16). Catalysed by acetyl-CoA acyltransferase: fadA.
Step 21: Hexanoyl-CoA => trans-Hex-2-enoyl-CoA. Hexanoyl-CoA + FAD <=> trans-Hex-2-enoyl-CoA + FADH2 (R04751, EC 1.3.8.1, 1.3.8.7, 1.3.8.8, 1.3.99.-). Catalysed by butyryl-CoA dehydrogenase: ABUW_3780; acyl-CoA dehydrogenase: ABUW_0481, ABUW_1850, ABUW_2194, hcaD; long-chain-acyl-CoA dehydrogenase: fadE, ABUW_1363; acyl-CoA dehydrogenase: ABUW_1227.
Step 22: trans-Hex-2-enoyl-CoA <=> (S)-Hydroxyhexanoyl-CoA. (S)-Hydroxyhexanoyl-CoA <=> trans-Hex-2-enoyl-CoA + H2O (R04749, EC 4.2.1.17). Catalysed by enoyl-CoA hydratase: dcaE, caiD, ABUW_3779; 3-hydroxyacyl-CoA dehydrogenase / enoyl-CoA hydratase / 3-hydroxybutyryl-CoA epimerase: ABUW_0637; 3-hydroxyacyl-CoA dehydrogenase / enoyl-CoA hydratase / 3-hydroxybutyryl-CoA epimerase / enoyl-CoA isomerase: fadB.
Step 23: (S)-Hydroxyhexanoyl-CoA <=> 3-Oxohexanoyl-CoA. (S)-Hydroxyhexanoyl-CoA + NAD+ <=> 3-Oxohexanoyl-CoA + NADH + H+ (R04748, EC 1.1.1.35). Catalysed by 3-hydroxyacyl-CoA dehydrogenase / enoyl-CoA hydratase / 3-hydroxybutyryl-CoA epimerase: ABUW_0637; 3-hydroxyacyl-CoA dehydrogenase / enoyl-CoA hydratase / 3-hydroxybutyryl-CoA epimerase / enoyl-CoA isomerase: fadB.
Step 24: 3-Oxohexanoyl-CoA <=> Butanoyl-CoA + Acetyl-CoA. Acetyl-CoA + Butanoyl-CoA <=> CoA + 3-Oxohexanoyl-CoA (R01177, EC 2.3.1.16, 2.3.1.9). Catalysed by acetyl-CoA C-acetyltransferase: ABUW_0638, ABUW_0647, ABUW_1674, ABUW_2099; acetyl-CoA acyltransferase: fadA.
Step 25: Butanoyl-CoA => Crotonoyl-CoA. Butanoyl-CoA + FAD <=> FADH2 + Crotonoyl-CoA (R01175, EC 1.3.8.1, 1.3.8.7, 1.3.99.-). Catalysed by butyryl-CoA dehydrogenase: ABUW_3780; acyl-CoA dehydrogenase: ABUW_0481, ABUW_1850, ABUW_2194, hcaD; acyl-CoA dehydrogenase: ABUW_1227.
Step 26: Crotonoyl-CoA <=> (S)-3-Hydroxybutanoyl-CoA. (S)-3-Hydroxybutanoyl-CoA <=> Crotonoyl-CoA + H2O (R03026, EC 4.2.1.17). Catalysed by enoyl-CoA hydratase: dcaE, caiD, ABUW_3779; 3-hydroxyacyl-CoA dehydrogenase / enoyl-CoA hydratase / 3-hydroxybutyryl-CoA epimerase: ABUW_0637; 3-hydroxyacyl-CoA dehydrogenase / enoyl-CoA hydratase / 3-hydroxybutyryl-CoA epimerase / enoyl-CoA isomerase: fadB.
Step 27: (S)-3-Hydroxybutanoyl-CoA <=> Acetoacetyl-CoA. (S)-3-Hydroxybutanoyl-CoA + NAD+ <=> Acetoacetyl-CoA + NADH + H+ (R01975, EC 1.1.1.35). Catalysed by 3-hydroxyacyl-CoA dehydrogenase / enoyl-CoA hydratase / 3-hydroxybutyryl-CoA epimerase: ABUW_0637; 3-hydroxyacyl-CoA dehydrogenase / enoyl-CoA hydratase / 3-hydroxybutyryl-CoA epimerase / enoyl-CoA isomerase: fadB.
Step 28: Acetoacetyl-CoA <=> Acetyl-CoA. 2 Acetyl-CoA <=> CoA + Acetoacetyl-CoA (R00238, EC 2.3.1.16, 2.3.1.9). Catalysed by acetyl-CoA C-acetyltransferase: ABUW_0638, ABUW_0647, ABUW_1674, ABUW_2099; acetyl-CoA acyltransferase: fadA.

[Further reactions]
  Hexadecanoic acid <=> Palmitoyl-CoA. ATP + Hexadecanoic acid + CoA <=> AMP + Palmitoyl-CoA + Diphosphate (R01280, EC 6.2.1.3). Catalysed by long-chain-fatty-acid---CoA ligase: fadD (ABUW_3689).
  (S)-3-Hydroxybutanoyl-CoA <=> (R)-3-Hydroxybutanoyl-CoA (R03276, EC 5.1.2.3). Catalysed by 3-hydroxyacyl-CoA dehydrogenase / enoyl-CoA hydratase / 3-hydroxybutyryl-CoA epimerase: ABUW_0637; 3-hydroxyacyl-CoA dehydrogenase / enoyl-CoA hydratase / 3-hydroxybutyryl-CoA epimerase / enoyl-CoA isomerase: fadB.
  Glutaryl-CoA => Crotonoyl-CoA. Glutaryl-CoA + FAD <=> FADH2 + Crotonoyl-CoA + CO2 (R02487, EC 1.3.8.6). Catalysed by glutaryl-CoA dehydrogenase: gcdH (ABUW_3214).
  cis,cis-3,6-Dodecadienoyl-CoA <=> trans,cis-Lauro-2,6-dienoyl-CoA (R04756, EC 5.3.3.8). Catalysed by 3-hydroxyacyl-CoA dehydrogenase / enoyl-CoA hydratase / 3-hydroxybutyryl-CoA epimerase / enoyl-CoA isomerase: fadB.
  Primary alcohol <=> Aldehyde. Primary alcohol + NAD+ <=> Aldehyde + NADH + H+ (R00623, EC 1.1.1.1). Catalysed by S-(hydroxymethyl)glutathione dehydrogenase / alcohol dehydrogenase: adhC (ABUW_2057); alcohol dehydrogenase: ABUW_1624.
  Fatty acid => omega-Hydroxy fatty acid. Fatty acid + Oxygen + 2 Reduced rubredoxin + 2 H+ <=> omega-Hydroxy fatty acid + 2 Oxidized rubredoxin + H2O (R01347, EC 1.14.15.3). Catalysed by alkane 1-monooxygenase: alkM (ABUW_2195).
  Oxidized rubredoxin => Reduced rubredoxin. 2 Reduced rubredoxin + NAD+ + H+ <=> 2 Oxidized rubredoxin + NADH (R02000, EC 1.18.1.1, 1.18.1.3). Catalysed by 3-phenylpropionate/trans-cinnamate dioxygenase ferredoxin reductase component: ABUW_2948; rubredoxin---NAD+ reductase: ABUW_1151, rubB (ABUW_2903).
  Reduced rubredoxin + Alkane => Primary alcohol + Oxidized rubredoxin. Alkane + 2 Reduced rubredoxin + Oxygen + 2 H+ <=> 2 Oxidized rubredoxin + Primary alcohol + H2O (R02281, EC 1.14.15.3). Catalysed by alkane 1-monooxygenase: alkM.

[Modules complete in this genome]
  beta-Oxidation, acyl-CoA synthesis (M00086)
  beta-Oxidation (M00087)
